One subsystem of HOT1A3_ProkkaAnnotation_nogap_model_SEED_model (wosnat/HOT1A3-model), a genome-scale metabolic model of an organism or community that the file does not name: 7 reactions and 7 genes.
The model file names no subsystems; reactions are grouped by the subsystem or pathway that their identifiers have in BiGG, VMH, KEGG or MetaCyc, so a group may be only a fragment of its pathway.

1. cis-1,3-Dichloropropene chlorohydrolase, EC 3.8.1.5
   H2O + cis-1,3-Dichloropropene <-> H+ + Cl- + cis-3-Chloro-2-propene-1-ol  (cytosol_0)
   Genes: ACZ81_RS08645

2. 1,2-Dichloroethane halidohydrolase, EC 3.8.1.5
   H2O + Dutch liquid <-> H+ + Cl- + 2-Chloroethanol  (cytosol_0)
   Genes: ACZ81_RS08645

3. dichloromethane chloride lyase adding H2O chloride hydrolysing formaldehyde forming, EC 4.5.1.3
   H2O + Dichloromethane <-> Formaldehyde + 2 H+ + 2 Cl-  (cytosol_0)
   Genes: ACZ81_RS08480

4. trans-1,3-Dichloropropene chlorohydrolase, EC 3.8.1.5
   H2O + trans-1,3-Dichloropropene <-> H+ + Cl- + trans-3-Chloro-2-propene-1-ol  (cytosol_0)
   Genes: ACZ81_RS08645

5. trans-3-Chloro-2-propene-1-ol:NAD+ oxidoreductase, EC 1.1.1.1
   NAD + trans-3-Chloro-2-propene-1-ol <-> NADH + H+ + 3-Chloroallyl aldehyde  (cytosol_0)
   Genes: ACZ81_RS11285 or ACZ81_RS02770 or ACZ81_RS15785

6. 2 chloroethanol cytochrome c oxidoreductase, EC 1.1.2.8
   Pyrroloquinoline-quinone + 2-Chloroethanol <-> PQQH2 + 2-Chloroethanal  (cytosol_0)
   Genes: ACZ81_RS05725 or ACZ81_RS15895

7. cis-3-Chloro-2-propene-1-ol:NAD+ oxidoreductase, EC 1.1.1.1
   NAD + cis-3-Chloro-2-propene-1-ol <-> NADH + H+ + cis-3-Chloroallyl aldehyde  (cytosol_0)
   Genes: ACZ81_RS11285 or ACZ81_RS15785 or ACZ81_RS02770

Genes: ACZ81_RS05725, ACZ81_RS15895, ACZ81_RS08645, ACZ81_RS11285, ACZ81_RS02770, ACZ81_RS15785, ACZ81_RS08480

Subsystem: Chloroalkane and chloroalkene degradation